A KEGG organism pathway
Organism: Halobacterium sp. BOL4-2 (Prokaryotes > Archaea > Methanobacteriota > Halobacterium)
Derived from the reference map by orthology, which does not show that the pathway is active here.
Only part of this genome's gene assignments is listed here.

Reactions:
* L-Asparagine => L-Aspartate. L-Asparagine + H2O <=> L-Aspartate + Ammonia (R00485, EC 3.5.1.1). Catalysed by L-asparaginase / beta-aspartyl-peptidase: JRZ79_07280.
* Glycine <=> L-Serine. 5,10-Methylenetetrahydrofolate + Glycine + H2O <=> Tetrahydrofolate + L-Serine (R00945, EC 2.1.2.1). Catalysed by glycine hydroxymethyltransferase: JRZ79_05520.

The pathway described above: Cyanoamino acid metabolism - Halobacterium sp. BOL4-2
KEGG pathway habo00460
Class: Metabolism > Metabolism of other amino acids
